Retinol metabolism in Lacticaseibacillus pantheris DSM 15945 = JCM 12539 = NBRC 106106
Subsystem of Lactobacillus pantheris DSM 15945 = JCM 12539 = NBRC 106106 (Tjmoutinho/Lactobacillus), a genome-scale metabolic model of Lacticaseibacillus pantheris DSM 15945 = JCM 12539 = NBRC 106106. It holds 4 reactions and 7 genes.
The model file names no subsystems; reactions are grouped by the subsystem or pathway that their identifiers have in BiGG, VMH, KEGG or MetaCyc, so a group may be only a fragment of its pathway.

1. Palmitoyl-CoA:retinol O-acyltransferase (rxn01701_c), EC 2.3.1.76
   Palmitoyl-CoA + Retinol <=> CoA + Retinol palmitate  (cytosol)
   Genes: 1423783_._3_._peg_._1914 or 1423783_._3_._peg_._1915

2. Acyl-CoA:retinol O-acyltransferase (rxn06160_c), EC 2.3.1.76
   Retinol + Acyl-CoA <=> CoA + H+ + Retinyl ester  (cytosol)
   Genes: 1423783_._3_._peg_._1914 or 1423783_._3_._peg_._1915

3. Retinol:NAD+ oxidoreductase (rxn01530_c), EC 1.1.1.1, 1.1.1.105
   NAD + Retinol <=> NADH + H+ + Retinal  (cytosol)
   Genes: 1423783_._3_._peg_._1750 or 1423783_._3_._peg_._1751 or 1423783_._3_._peg_._2624 or 1423783_._3_._peg_._2625 or 1423783_._3_._peg_._994

4. Palmitoyl-CoA:retinol O-acyltransferase (rxn11892_c), EC 2.3.1.76
   Palmitoyl-CoA + 11-cis-Retinol <=> CoA + 11-cis-Retinyl palmitate  (cytosol)
   Genes: 1423783_._3_._peg_._1914 or 1423783_._3_._peg_._1915